Generic genome-scale metabolic model of Homo sapiens (vttresearch/Comp2GPR): Transport (part 8 of 11)
Organism: Homo sapiens
1737 reactions and 338 genes.
The model file names no subsystems; reactions are grouped by the subsystem or pathway that their identifiers have in BiGG, VMH, KEGG or MetaCyc, so a group may be only a fragment of its pathway.

- cysteine [extracellular] + lysine [cytosol] + Na+ [extracellular] → cysteine [cytosol] + lysine [extracellular] + Na+ [cytosol]. transport of cysteine and lysine (cytosol to extracellular), encoded by SLC3A2 and SLC7A6. PMID 14770309, 14770310. MetaNetX MNXR105863.
- lysine [extracellular] + proline [cytosol] → lysine [cytosol] + proline [extracellular]. transport of lysine and proline (cytosol to extracellular), encoded by SLC3A2 and SLC7A6. PMID 14770309, 14770310. MetaNetX MNXR105913.
- leucine [extracellular] + lysine [cytosol] + Na+ [extracellular] → leucine [cytosol] + lysine [extracellular] + Na+ [cytosol]. transport of leucine and lysine (cytosol to extracellular), encoded by SLC3A2 and SLC7A6. PMID 14770309, 14770310. MetaNetX MNXR105868.
- asparagine [cytosol] + lysine [extracellular] → asparagine [extracellular] + lysine [cytosol]. transport of asparagine and lysine (cytosol to extracellular), encoded by SLC3A2 and SLC7A6. PMID 14770309, 14770310. MetaNetX MNXR105914.
- lysine [cytosol] + Na+ [extracellular] + proline [extracellular] → lysine [extracellular] + Na+ [cytosol] + proline [cytosol]. transport of lysine and proline (cytosol to extracellular), encoded by SLC3A2 and SLC7A6. PMID 14770309, 14770310. MetaNetX MNXR105873.
- lysine [extracellular] + valine [cytosol] → lysine [cytosol] + valine [extracellular]. transport of lysine and valine (cytosol to extracellular), encoded by SLC3A2 and SLC7A6. PMID 14770309, 14770310. MetaNetX MNXR105915.
- lysine [cytosol] + Na+ [extracellular] + valine [extracellular] → lysine [extracellular] + Na+ [cytosol] + valine [cytosol]. transport of lysine and valine (cytosol to extracellular), encoded by SLC3A2 and SLC7A6. PMID 14770309, 14770310. MetaNetX MNXR105883.
- lysine [extracellular] + threonine [cytosol] → lysine [cytosol] + threonine [extracellular]. transport of lysine and threonine (cytosol to extracellular), encoded by SLC3A2 and SLC7A6. PMID 14770309, 14770310. MetaNetX MNXR105916.
- lysine [cytosol] + Na+ [extracellular] + threonine [extracellular] → lysine [extracellular] + Na+ [cytosol] + threonine [cytosol]. transport of lysine and threonine (cytosol to extracellular), encoded by SLC3A2 and SLC7A6. PMID 14770309, 14770310. MetaNetX MNXR105888.
- homoserine [cytosol] + lysine [extracellular] → homoserine [extracellular] + lysine [cytosol]. transport of homoserine and lysine (cytosol to extracellular), encoded by SLC3A2 and SLC7A6. PMID 14770309, 14770310. MetaNetX MNXR105917.
- isoleucine [extracellular] + lysine [cytosol] + Na+ [extracellular] → isoleucine [cytosol] + lysine [extracellular] + Na+ [cytosol]. transport of isoleucine and lysine (cytosol to extracellular), encoded by SLC3A2 and SLC7A6. PMID 14770309, 14770310. MetaNetX MNXR105898.
- isoleucine [cytosol] + Na+ [extracellular] + serine [extracellular] → isoleucine [extracellular] + Na+ [cytosol] + serine [cytosol]. transport of isoleucine and serine (cytosol to extracellular), encoded by (SLC3A2 and SLC7A6) or (SLC3A2 and SLC7A5). PMID 14770309, 14770310. MetaNetX MNXR105658.
- isoleucine [extracellular] + Na+ [extracellular] + serine [cytosol] → isoleucine [cytosol] + Na+ [cytosol] + serine [extracellular]. transport of isoleucine and serine (cytosol to extracellular), no gene assigned. PMID 14770309, 14770310. MetaNetX MNXR105812.
- isoleucine [cytosol] + methionine [extracellular] + Na+ [extracellular] → isoleucine [extracellular] + methionine [cytosol] + Na+ [cytosol]. transport of isoleucine and methionine (cytosol to extracellular), encoded by (SLC3A2 and SLC7A6) or (SLC3A2 and SLC7A5). PMID 14770309, 14770310. MetaNetX MNXR105673.
- isoleucine [extracellular] + Na+ [extracellular] + tryptophan [cytosol] → isoleucine [cytosol] + Na+ [cytosol] + tryptophan [extracellular]. transport of isoleucine and tryptophan (cytosol to extracellular), encoded by SLC3A2 and SLC7A6. PMID 14770309, 14770310. MetaNetX MNXR105814.
- isoleucine [cytosol] + Na+ [extracellular] + tryptophan [extracellular] → isoleucine [extracellular] + Na+ [cytosol] + tryptophan [cytosol]. transport of isoleucine and tryptophan (cytosol to extracellular), encoded by (SLC3A2 and SLC7A6) or (SLC3A2 and SLC7A5). PMID 14770309, 14770310. MetaNetX MNXR105688.
- isoleucine [extracellular] + Na+ [extracellular] + tyrosine [cytosol] → isoleucine [cytosol] + Na+ [cytosol] + tyrosine [extracellular]. transport of isoleucine and tyrosine (cytosol to extracellular), encoded by SLC3A2 and SLC7A6. PMID 14770309, 14770310. MetaNetX MNXR105816.
- isoleucine [cytosol] + Na+ [extracellular] + phenylalanine [extracellular] → isoleucine [extracellular] + Na+ [cytosol] + phenylalanine [cytosol]. transport of isoleucine and phenylalanine (cytosol to extracellular), encoded by SLC3A2 and SLC7A6. PMID 14770309, 14770310. MetaNetX MNXR105703.
- isoleucine [extracellular] + Na+ [extracellular] + proline [cytosol] → isoleucine [cytosol] + Na+ [cytosol] + proline [extracellular]. transport of isoleucine and proline (cytosol to extracellular), no gene assigned. PMID 14770309, 14770310. MetaNetX MNXR105819.
- isoleucine [cytosol] + Na+ [extracellular] + tyrosine [extracellular] → isoleucine [extracellular] + Na+ [cytosol] + tyrosine [cytosol]. transport of isoleucine and tyrosine (cytosol to extracellular), encoded by SLC3A2 and SLC7A6. PMID 14770309, 14770310. MetaNetX MNXR105718.
- asparagine [cytosol] + isoleucine [extracellular] + Na+ [extracellular] → asparagine [extracellular] + isoleucine [cytosol] + Na+ [cytosol]. transport of asparagine and isoleucine (cytosol to extracellular), encoded by SLC3A2 and SLC7A6. PMID 14770309, 14770310. MetaNetX MNXR105820.
- isoleucine [cytosol] + leucine [extracellular] + Na+ [extracellular] → isoleucine [extracellular] + leucine [cytosol] + Na+ [cytosol]. transport of isoleucine and leucine (cytosol to extracellular), encoded by SLC3A2 and SLC7A6. PMID 14770309, 14770310. MetaNetX MNXR105743.
- isoleucine [extracellular] + Na+ [extracellular] + valine [cytosol] → isoleucine [cytosol] + Na+ [cytosol] + valine [extracellular]. transport of isoleucine and valine (cytosol to extracellular), no gene assigned. PMID 14770309, 14770310. MetaNetX MNXR105821.
- isoleucine [cytosol] + Na+ [extracellular] + proline [extracellular] → isoleucine [extracellular] + Na+ [cytosol] + proline [cytosol]. transport of isoleucine and proline (cytosol to extracellular), no gene assigned. PMID 14770309, 14770310. MetaNetX MNXR105758.
- isoleucine [extracellular] + Na+ [extracellular] + threonine [cytosol] → isoleucine [cytosol] + Na+ [cytosol] + threonine [extracellular]. transport of isoleucine and threonine (cytosol to extracellular), no gene assigned. PMID 14770309, 14770310. MetaNetX MNXR105822.
- isoleucine [cytosol] + Na+ [extracellular] + valine [extracellular] → isoleucine [extracellular] + Na+ [cytosol] + valine [cytosol]. transport of isoleucine and valine (cytosol to extracellular), encoded by SLC3A2 and SLC7A6. PMID 14770309, 14770310. MetaNetX MNXR105783.
- homoserine [cytosol] + isoleucine [extracellular] + Na+ [extracellular] → homoserine [extracellular] + isoleucine [cytosol] + Na+ [cytosol]. transport of homoserine and isoleucine (cytosol to extracellular), no gene assigned. PMID 14770309, 14770310. MetaNetX MNXR105823.
- isoleucine [cytosol] + Na+ [extracellular] + threonine [extracellular] → isoleucine [extracellular] + Na+ [cytosol] + threonine [cytosol]. transport of isoleucine and threonine (cytosol to extracellular), encoded by SLC3A2 and SLC7A6. PMID 14770309, 14770310. MetaNetX MNXR105793.
- isoleucine [extracellular] + Na+ [extracellular] + ornithine [cytosol] → isoleucine [cytosol] + Na+ [cytosol] + ornithine [extracellular]. transport of isoleucine and ornithine (cytosol to extracellular), encoded by SLC3A2 and SLC7A6. PMID 14770309, 14770310. MetaNetX MNXR105900.
- isoleucine [cytosol] + lysine [extracellular] → isoleucine [extracellular] + lysine [cytosol]. transport of isoleucine and lysine (cytosol to extracellular), encoded by SLC3A2 and SLC7A6. PMID 14770309, 14770310. MetaNetX MNXR105918.
- histidine [cytosol] + isoleucine [extracellular] + Na+ [extracellular] → histidine [extracellular] + isoleucine [cytosol] + Na+ [cytosol]. transport of histidine and isoleucine (cytosol to extracellular), encoded by SLC3A2 and SLC7A6. PMID 14770309, 14770310. MetaNetX MNXR105901.
- isoleucine [cytosol] + ornithine [extracellular] → isoleucine [extracellular] + ornithine [cytosol]. transport of isoleucine and ornithine (cytosol to extracellular), encoded by SLC3A2 and SLC7A6. PMID 14770309, 14770310. MetaNetX MNXR105948.
- citrulline [cytosol] + isoleucine [extracellular] + Na+ [extracellular] → citrulline [extracellular] + isoleucine [cytosol] + Na+ [cytosol]. transport of citrulline and isoleucine (cytosol to extracellular), encoded by SLC3A2 and SLC7A6. PMID 14770309, 14770310. MetaNetX MNXR105902.
- citrulline [extracellular] + valine [cytosol] → citrulline [cytosol] + valine [extracellular]. transport of citrulline and valine (cytosol to extracellular), encoded by SLC3A2 and SLC7A6. PMID 14770309, 14770310. MetaNetX MNXR105977.
- citrulline [cytosol] + H+ [cytosol] + lysine [mitochondria] → citrulline [mitochondria] + H+ [mitochondria] + lysine [cytosol]. transport of citrulline and lysine (cytosol to mitochondria), encoded by SLC25A2. PMID 14598172. MetaNetX MNXR106278.
- citrulline [mitochondria] + H+ [inner mitochondria] + histidine [cytosol] → citrulline [cytosol] + H+ [mitochondria] + histidine [mitochondria]. transport of citrulline and histidine (cytosol to mitochondria), encoded by SLC25A2. PMID 14598172. MetaNetX MNXR106291.
- citrulline [cytosol] + H+ [inner mitochondria] + histidine [mitochondria] → citrulline [mitochondria] + H+ [mitochondria] + histidine [cytosol]. transport of citrulline and histidine (cytosol to mitochondria), encoded by SLC25A2. PMID 14598172. MetaNetX MNXR106288.
- citrulline [mitochondria] + H+ [inner mitochondria] + ornithine [cytosol] → citrulline [cytosol] + H+ [mitochondria] + ornithine [mitochondria]. transport of citrulline and ornithine (cytosol to mitochondria), encoded by SLC25A15 or SLC25A2. PMID 14598172.
- citrulline [cytosol] ⇌ citrulline [Golgi apparatus]. transport of citrulline (cytosol to Golgi apparatus), no gene assigned.
- H+ [inner mitochondria] + lysine [cytosol] + ornithine [mitochondria] → H+ [mitochondria] + lysine [mitochondria] + ornithine [cytosol]. transport of lysine and ornithine (cytosol to mitochondria), encoded by SLC25A15 or SLC25A2. PMID 14598172. MetaNetX MNXR106282.
- H+ [inner mitochondria] + lysine [mitochondria] + ornithine [cytosol] → H+ [mitochondria] + lysine [cytosol] + ornithine [mitochondria]. transport of lysine and ornithine (cytosol to mitochondria), encoded by SLC25A15 or SLC25A2. PMID 14598172. MetaNetX MNXR106276.
- H+ [inner mitochondria] + histidine [mitochondria] + lysine [cytosol] → H+ [mitochondria] + histidine [cytosol] + lysine [mitochondria]. transport of histidine and lysine (cytosol to mitochondria), encoded by SLC25A2. PMID 14598172. MetaNetX MNXR106285.
- H+ [cytosol] + histidine [cytosol] + lysine [mitochondria] → H+ [mitochondria] + histidine [mitochondria] + lysine [cytosol]. transport of histidine and lysine (cytosol to mitochondria), encoded by SLC25A2. PMID 14598172. MetaNetX MNXR106277.
- H+ [inner mitochondria] + histidine [mitochondria] + ornithine [cytosol] → H+ [mitochondria] + histidine [cytosol] + ornithine [mitochondria]. transport of histidine and ornithine (cytosol to mitochondria), encoded by SLC25A2. PMID 14598172. MetaNetX MNXR106287.
- H+ [cytosol] + histidine [cytosol] + ornithine [mitochondria] → H+ [mitochondria] + histidine [mitochondria] + ornithine [cytosol]. transport of histidine and ornithine (cytosol to mitochondria), encoded by SLC25A15 or SLC25A2. PMID 14598172. MetaNetX MNXR106284.
- H+ [inner mitochondria] + histidine [mitochondria] → H+ [mitochondria] + histidine [cytosol]. transport of histidine (cytosol to mitochondria), encoded by SLC25A2. PMID 14598172, 8132483. MetaNetX MNXR100647.
- H+ [inner mitochondria] + histidine [cytosol] → H+ [mitochondria] + histidine [mitochondria]. transport of histidine (cytosol to mitochondria), encoded by SLC25A2. MetaNetX MNXR100645.
- Na+ [extracellular] + ornithine [cytosol] + serine [extracellular] → Na+ [cytosol] + ornithine [extracellular] + serine [cytosol]. transport of ornithine and serine (cytosol to extracellular), encoded by SLC3A2 and SLC7A6. PMID 14770309, 14770310. MetaNetX MNXR105840.
- ornithine [extracellular] + tryptophan [cytosol] → ornithine [cytosol] + tryptophan [extracellular]. transport of ornithine and tryptophan (cytosol to extracellular), encoded by SLC3A2 and SLC7A6. PMID 14770309, 14770310. MetaNetX MNXR105939.
- methionine [extracellular] + Na+ [extracellular] + ornithine [cytosol] → methionine [cytosol] + Na+ [cytosol] + ornithine [extracellular]. transport of methionine and ornithine (cytosol to extracellular), encoded by SLC3A2 and SLC7A6. PMID 14770309, 14770310. MetaNetX MNXR105845.
- ornithine [extracellular] + phenylalanine [cytosol] → ornithine [cytosol] + phenylalanine [extracellular]. transport of ornithine and phenylalanine (cytosol to extracellular), encoded by SLC3A2 and SLC7A6. PMID 14770309, 14770310. MetaNetX MNXR105940.
- Na+ [extracellular] + ornithine [cytosol] + tryptophan [extracellular] → Na+ [cytosol] + ornithine [extracellular] + tryptophan [cytosol]. transport of ornithine and tryptophan (cytosol to extracellular), encoded by SLC3A2 and SLC7A6. PMID 14770309, 14770310. MetaNetX MNXR105850.
- ornithine [extracellular] + tyrosine [cytosol] → ornithine [cytosol] + tyrosine [extracellular]. transport of ornithine and tyrosine (cytosol to extracellular), encoded by SLC3A2 and SLC7A6. PMID 14770309, 14770310. MetaNetX MNXR105941.
- Na+ [extracellular] + ornithine [cytosol] + phenylalanine [extracellular] → Na+ [cytosol] + ornithine [extracellular] + phenylalanine [cytosol]. transport of ornithine and phenylalanine (cytosol to extracellular), encoded by SLC3A2 and SLC7A6. PMID 14770309, 14770310. MetaNetX MNXR105855.
- ornithine [extracellular] + proline [cytosol] → ornithine [cytosol] + proline [extracellular]. transport of ornithine and proline (cytosol to extracellular), encoded by SLC3A2 and SLC7A6. PMID 14770309, 14770310. MetaNetX MNXR105943.
- Na+ [extracellular] + ornithine [cytosol] + tyrosine [extracellular] → Na+ [cytosol] + ornithine [extracellular] + tyrosine [cytosol]. transport of ornithine and tyrosine (cytosol to extracellular), encoded by SLC3A2 and SLC7A6. PMID 14770309, 14770310. MetaNetX MNXR105860.
- asparagine [cytosol] + ornithine [extracellular] → asparagine [extracellular] + ornithine [cytosol]. transport of asparagine and ornithine (cytosol to extracellular), encoded by SLC3A2 and SLC7A6. PMID 14770309, 14770310. MetaNetX MNXR105944.
- cysteine [extracellular] + Na+ [extracellular] + ornithine [cytosol] → cysteine [cytosol] + Na+ [cytosol] + ornithine [extracellular]. transport of cysteine and ornithine (cytosol to extracellular), encoded by SLC3A2 and SLC7A6. PMID 14770309, 14770310. MetaNetX MNXR105865.
- ornithine [extracellular] + valine [cytosol] → ornithine [cytosol] + valine [extracellular]. transport of ornithine and valine (cytosol to extracellular), encoded by SLC3A2 and SLC7A6. PMID 14770309, 14770310. MetaNetX MNXR105945.
- leucine [extracellular] + Na+ [extracellular] + ornithine [cytosol] → leucine [cytosol] + Na+ [cytosol] + ornithine [extracellular]. transport of leucine and ornithine (cytosol to extracellular), encoded by SLC3A2 and SLC7A6. PMID 14770309, 14770310. MetaNetX MNXR105870.
- ornithine [extracellular] + threonine [cytosol] → ornithine [cytosol] + threonine [extracellular]. transport of ornithine and threonine (cytosol to extracellular), encoded by SLC3A2 and SLC7A6. PMID 14770309, 14770310. MetaNetX MNXR105946.
- Na+ [extracellular] + ornithine [cytosol] + proline [extracellular] → Na+ [cytosol] + ornithine [extracellular] + proline [cytosol]. transport of ornithine and proline (cytosol to extracellular), encoded by SLC3A2 and SLC7A6. PMID 14770309, 14770310. MetaNetX MNXR105875.
- homoserine [cytosol] + ornithine [extracellular] → homoserine [extracellular] + ornithine [cytosol]. transport of homoserine and ornithine (cytosol to extracellular), encoded by SLC3A2 and SLC7A6. PMID 14770309, 14770310. MetaNetX MNXR105947.
- Na+ [extracellular] + ornithine [cytosol] + valine [extracellular] → Na+ [cytosol] + ornithine [extracellular] + valine [cytosol]. transport of ornithine and valine (cytosol to extracellular), encoded by SLC3A2 and SLC7A6. PMID 14770309, 14770310. MetaNetX MNXR105885.
- serine [cytosol] + valine [extracellular] ⇌ serine [extracellular] + valine [cytosol]. transport of serine and valine (cytosol to extracellular), encoded by SLC3A2 and SLC7A5. PMID 14770309, 14770310. MetaNetX MNXR105547.
- serine [cytosol] + tyrosine [extracellular] ⇌ serine [extracellular] + tyrosine [cytosol]. transport of serine and tyrosine (cytosol to extracellular), encoded by SLC3A2 and SLC7A5. PMID 14770309, 14770310. MetaNetX MNXR105542.
- proline [cytosol] + serine [extracellular] ⇌ proline [extracellular] + serine [cytosol]. transport of proline and serine (cytosol to extracellular), encoded by SLC3A2 and SLC7A5. PMID 14770309, 14770310. MetaNetX MNXR105545.
- proline [cytosol] + tryptophan [extracellular] ⇌ proline [extracellular] + tryptophan [cytosol]. transport of proline and tryptophan (cytosol to extracellular), encoded by (SLC3A2 and SLC7A5) or ABCA1. PMID 14770309, 14770310. MetaNetX MNXR105565.
- proline [cytosol] + tyrosine [extracellular] ⇌ proline [extracellular] + tyrosine [cytosol]. transport of proline and tyrosine (cytosol to extracellular), encoded by SLC3A2 and SLC7A5. PMID 14770309, 14770310. MetaNetX MNXR105575.
- proline [cytosol] + valine [extracellular] ⇌ proline [extracellular] + valine [cytosol]. transport of proline and valine (cytosol to extracellular), encoded by SLC3A2 and SLC7A5. PMID 14770309, 14770310. MetaNetX MNXR105593.
- proline [cytosol] + threonine [extracellular] ⇌ proline [extracellular] + threonine [cytosol]. transport of proline and threonine (cytosol to extracellular), no gene assigned. PMID 14770309, 14770310. MetaNetX MNXR105594.
- Na+ [extracellular] + proline [extracellular] + serine [cytosol] → Na+ [cytosol] + proline [cytosol] + serine [extracellular]. transport of proline and serine (cytosol to extracellular), no gene assigned. PMID 14770309, 14770310. MetaNetX MNXR105747.
- glutamate [mitochondria] + proline [cytosol] → glutamate [cytosol] + proline [mitochondria]. transport of glutamate and proline (cytosol to mitochondria), no gene assigned. PMID 11004451, 8898903. MetaNetX MNXR105403.
- Na+ [extracellular] + proline [cytosol] + serine [extracellular] → Na+ [cytosol] + proline [extracellular] + serine [cytosol]. transport of proline and serine (cytosol to extracellular), encoded by SLC3A2 and SLC7A5. PMID 14770309, 14770310. MetaNetX MNXR105655.
- Na+ [extracellular] + proline [extracellular] + tryptophan [cytosol] → Na+ [cytosol] + proline [cytosol] + tryptophan [extracellular]. transport of proline and tryptophan (cytosol to extracellular), no gene assigned. PMID 14770309, 14770310. MetaNetX MNXR105749.
- methionine [extracellular] + Na+ [extracellular] + proline [cytosol] → methionine [cytosol] + Na+ [cytosol] + proline [extracellular]. transport of methionine and proline (cytosol to extracellular), encoded by SLC3A2 and SLC7A5. PMID 14770309, 14770310. MetaNetX MNXR105668.
- Na+ [extracellular] + proline [extracellular] + valine [cytosol] → Na+ [cytosol] + proline [cytosol] + valine [extracellular]. transport of proline and valine (cytosol to extracellular), no gene assigned. PMID 14770309, 14770310. MetaNetX MNXR105755.
- Na+ [extracellular] + proline [cytosol] + tryptophan [extracellular] → Na+ [cytosol] + proline [extracellular] + tryptophan [cytosol]. transport of proline and tryptophan (cytosol to extracellular), encoded by SLC3A2 and SLC7A5. PMID 14770309, 14770310. MetaNetX MNXR105683.
- Na+ [extracellular] + proline [extracellular] + threonine [cytosol] → Na+ [cytosol] + proline [cytosol] + threonine [extracellular]. transport of proline and threonine (cytosol to extracellular), no gene assigned. PMID 14770309, 14770310. MetaNetX MNXR105756.
- Na+ [extracellular] + proline [cytosol] + tyrosine [extracellular] → Na+ [cytosol] + proline [extracellular] + tyrosine [cytosol]. transport of proline and tyrosine (cytosol to extracellular), no gene assigned. PMID 14770309, 14770310. MetaNetX MNXR105713.
- chloride [extracellular] + Na+ [extracellular] + proline [extracellular] → chloride [cytosol] + Na+ [cytosol] + proline [cytosol]. transport of chloride and proline (cytosol to extracellular), encoded by SLC6A7.
- Na+ [extracellular] + proline [cytosol] + valine [extracellular] → Na+ [cytosol] + proline [extracellular] + valine [cytosol]. transport of proline and valine (cytosol to extracellular), no gene assigned. PMID 14770309, 14770310. MetaNetX MNXR105779.
- tryptophan [cytosol] + valine [extracellular] ⇌ tryptophan [extracellular] + valine [cytosol]. transport of tryptophan and valine (cytosol to extracellular), encoded by SLC3A2 and SLC7A5. PMID 14770309, 14770310. MetaNetX MNXR105567.
- tryptophan [cytosol] + tyrosine [extracellular] ⇌ tryptophan [extracellular] + tyrosine [cytosol]. transport of tryptophan and tyrosine (cytosol to extracellular), encoded by SLC3A2 and SLC7A5. PMID 14770309, 14770310. MetaNetX MNXR105562.
- threonine [cytosol] + tryptophan [extracellular] ⇌ threonine [extracellular] + tryptophan [cytosol]. transport of threonine and tryptophan (cytosol to extracellular), encoded by SLC3A2 and SLC7A5. PMID 14770309, 14770310. MetaNetX MNXR105568.
- threonine [extracellular] → threonine [cytosol]. transport of threonine (cytosol to extracellular), encoded by (SLC3A2 and SLC7A8) or (SLC3A2 and SLC7A5) or (SLC3A2 and SLC7A10) or SLC36A1 or SLC43A1 or SLC7A7 or SLC7A3. PMID 12930836, 16288981, 911815, 10049700, 10574970, 11389679, 11557028, 11564694, 12824232, 14574404. MetaNetX MNXR104852.
- threonine [cytosol] + tyrosine [extracellular] ⇌ threonine [extracellular] + tyrosine [cytosol]. transport of threonine and tyrosine (cytosol to extracellular), encoded by SLC3A2 and SLC7A5. PMID 14770309, 14770310. MetaNetX MNXR105578.
- threonine [cytosol] + valine [extracellular] ⇌ threonine [extracellular] + valine [cytosol]. transport of threonine and valine (cytosol to extracellular), encoded by SLC3A2 and SLC7A5. PMID 14770309, 14770310. MetaNetX MNXR105601.
- Na+ [extracellular] + threonine [extracellular] + tryptophan [cytosol] → Na+ [cytosol] + threonine [cytosol] + tryptophan [extracellular]. transport of threonine and tryptophan (cytosol to extracellular), no gene assigned. PMID 14770309, 14770310. MetaNetX MNXR105786.
- methionine [extracellular] + Na+ [extracellular] + threonine [cytosol] → methionine [cytosol] + Na+ [cytosol] + threonine [extracellular]. transport of methionine and threonine (cytosol to extracellular), encoded by SLC3A2 and SLC7A5. PMID 14770309, 14770310. MetaNetX MNXR105671.
- Na+ [extracellular] + proline [cytosol] + threonine [extracellular] → Na+ [cytosol] + proline [extracellular] + threonine [cytosol]. transport of proline and threonine (cytosol to extracellular), no gene assigned. PMID 14770309, 14770310. MetaNetX MNXR105790.
- Na+ [extracellular] + threonine [cytosol] + tryptophan [extracellular] → Na+ [cytosol] + threonine [extracellular] + tryptophan [cytosol]. transport of threonine and tryptophan (cytosol to extracellular), encoded by SLC3A2 and SLC7A5. PMID 14770309, 14770310. MetaNetX MNXR105686.
- homoserine [cytosol] + Na+ [extracellular] + threonine [extracellular] → homoserine [extracellular] + Na+ [cytosol] + threonine [cytosol]. transport of homoserine and threonine (cytosol to extracellular), no gene assigned. PMID 14770309, 14770310. MetaNetX MNXR105792.
- Na+ [extracellular] + phenylalanine [extracellular] + threonine [cytosol] → Na+ [cytosol] + phenylalanine [cytosol] + threonine [extracellular]. transport of phenylalanine and threonine (cytosol to extracellular), no gene assigned. PMID 14770309, 14770310. MetaNetX MNXR105701.
- Na+ [extracellular] + ornithine [cytosol] + threonine [extracellular] → Na+ [cytosol] + ornithine [extracellular] + threonine [cytosol]. transport of ornithine and threonine (cytosol to extracellular), encoded by SLC3A2 and SLC7A6. PMID 14770309, 14770310. MetaNetX MNXR105890.
- Na+ [extracellular] + threonine [cytosol] + tyrosine [extracellular] → Na+ [cytosol] + threonine [extracellular] + tyrosine [cytosol]. transport of threonine and tyrosine (cytosol to extracellular), no gene assigned. PMID 14770309, 14770310. MetaNetX MNXR105716.
- H+ [inner mitochondria] + tyrosine [cytosol] → H+ [mitochondria] + tyrosine [mitochondria]. transport of tyrosine (cytosol to mitochondria), no gene assigned. PMID 12930836, 16288981, 911815, 10049700, 10574970, 11389679, 11557028, 11564694, 12824232, 14574404. MetaNetX MNXR105002.
- tyrosine [cytosol] + valine [extracellular] ⇌ tyrosine [extracellular] + valine [cytosol]. transport of tyrosine and valine (cytosol to extracellular), encoded by SLC3A2 and SLC7A5. PMID 14770309, 14770310. MetaNetX MNXR105577.
- Na+ [extracellular] + serine [cytosol] + tyrosine [extracellular] → Na+ [cytosol] + serine [extracellular] + tyrosine [cytosol]. transport of serine and tyrosine (cytosol to extracellular), encoded by SLC3A2 and SLC7A6. PMID 14770309, 14770310. MetaNetX MNXR105707.
- Na+ [extracellular] + serine [extracellular] + tryptophan [cytosol] → Na+ [cytosol] + serine [cytosol] + tryptophan [extracellular]. transport of serine and tryptophan (cytosol to extracellular), encoded by (SLC3A2 and SLC7A6) or (SLC3A2 and SLC7A5). PMID 14770309, 14770310. MetaNetX MNXR105651.
- Na+ [extracellular] + serine [cytosol] + tryptophan [extracellular] → Na+ [cytosol] + serine [extracellular] + tryptophan [cytosol]. transport of serine and tryptophan (cytosol to extracellular), encoded by SLC3A2 and SLC7A5. PMID 14770309, 14770310. MetaNetX MNXR105677.
- Na+ [extracellular] + serine [extracellular] + tyrosine [cytosol] → Na+ [cytosol] + serine [cytosol] + tyrosine [extracellular]. transport of serine and tyrosine (cytosol to extracellular), encoded by SLC3A2 and SLC7A5. PMID 14770309, 14770310. MetaNetX MNXR105653.
- Na+ [extracellular] + tryptophan [cytosol] + tyrosine [extracellular] → Na+ [cytosol] + tryptophan [extracellular] + tyrosine [cytosol]. transport of tryptophan and tyrosine (cytosol to extracellular), no gene assigned. PMID 14770309, 14770310. MetaNetX MNXR105709.
- Na+ [extracellular] + tryptophan [extracellular] + tyrosine [cytosol] → Na+ [cytosol] + tryptophan [cytosol] + tyrosine [extracellular]. transport of tryptophan and tyrosine (cytosol to extracellular), encoded by SLC3A2 and SLC7A5. PMID 14770309, 14770310. MetaNetX MNXR105680.
- Na+ [extracellular] + tryptophan [cytosol] + valine [extracellular] → Na+ [cytosol] + tryptophan [extracellular] + valine [cytosol]. transport of tryptophan and valine (cytosol to extracellular), no gene assigned. PMID 14770309, 14770310. MetaNetX MNXR105774.
- Na+ [extracellular] + tryptophan [extracellular] + valine [cytosol] → Na+ [cytosol] + tryptophan [cytosol] + valine [extracellular]. transport of tryptophan and valine (cytosol to extracellular), encoded by SLC3A2 and SLC7A5. PMID 14770309, 14770310. MetaNetX MNXR105685.
- Na+ [extracellular] + threonine [cytosol] + valine [extracellular] → Na+ [cytosol] + threonine [extracellular] + valine [cytosol]. transport of threonine and valine (cytosol to extracellular), no gene assigned. PMID 14770309, 14770310. MetaNetX MNXR105781.
- Na+ [extracellular] + serine [extracellular] + valine [cytosol] → Na+ [cytosol] + serine [cytosol] + valine [extracellular]. transport of serine and valine (cytosol to extracellular), encoded by SLC3A2 and SLC7A5. PMID 14770309, 14770310. MetaNetX MNXR105656.
- homoserine [cytosol] + Na+ [extracellular] + valine [extracellular] → homoserine [extracellular] + Na+ [cytosol] + valine [cytosol]. transport of homoserine and valine (cytosol to extracellular), no gene assigned. PMID 14770309, 14770310. MetaNetX MNXR105782.
- methionine [extracellular] + Na+ [extracellular] + valine [cytosol] → methionine [cytosol] + Na+ [cytosol] + valine [extracellular]. transport of methionine and valine (cytosol to extracellular), encoded by SLC3A2 and SLC7A5. PMID 14770309, 14770310. MetaNetX MNXR105670.
- chloride [extracellular] + 2 Na+ [extracellular] + valine [extracellular] → chloride [cytosol] + 2 Na+ [cytosol] + valine [cytosol]. transport of chloride and valine (cytosol to extracellular), encoded by SLC6A14.
- Na+ [extracellular] + tyrosine [extracellular] + valine [cytosol] → Na+ [cytosol] + tyrosine [cytosol] + valine [extracellular]. transport of tyrosine and valine (cytosol to extracellular), no gene assigned. PMID 14770309, 14770310. MetaNetX MNXR105715.
- H+ [extracellular] + serine [extracellular] → H+ [cytosol] + serine [cytosol]. transport of serine (cytosol to extracellular), encoded by SLC36A1 or SLC36A3 or SLC36A2. PMID 12748860. MetaNetX MNXR104352.
- chloride [extracellular] + 2 Na+ [extracellular] + serine [extracellular] → chloride [cytosol] + 2 Na+ [cytosol] + serine [cytosol]. transport of chloride and serine (cytosol to extracellular), encoded by SLC6A14.
- citrulline [extracellular] + threonine [cytosol] → citrulline [cytosol] + threonine [extracellular]. transport of citrulline and threonine (cytosol to extracellular), encoded by SLC3A2 and SLC7A6. PMID 14770309, 14770310. MetaNetX MNXR105978.
- citrulline [extracellular] + homoserine [cytosol] → citrulline [cytosol] + homoserine [extracellular]. transport of citrulline and homoserine (cytosol to extracellular), encoded by SLC3A2 and SLC7A6. PMID 14770309, 14770310. MetaNetX MNXR105979.
- citrulline [extracellular] + isoleucine [cytosol] → citrulline [cytosol] + isoleucine [extracellular]. transport of citrulline and isoleucine (cytosol to extracellular), encoded by SLC3A2 and SLC7A6. PMID 14770309, 14770310. MetaNetX MNXR105980.
- chloride [extracellular] + isoleucine [extracellular] + 2 Na+ [extracellular] → chloride [cytosol] + isoleucine [cytosol] + 2 Na+ [cytosol]. transport of chloride and isoleucine (cytosol to extracellular), encoded by SLC6A14.
- chloride [extracellular] + lysine [extracellular] + 2 Na+ [extracellular] → chloride [cytosol] + lysine [cytosol] + 2 Na+ [cytosol]. transport of chloride and lysine (cytosol to extracellular), encoded by SLC6A14.
- chloride [extracellular] + methionine [extracellular] + 2 Na+ [extracellular] → chloride [cytosol] + methionine [cytosol] + 2 Na+ [cytosol]. transport of chloride and methionine (cytosol to extracellular), encoded by SLC6A14.
- chloride [extracellular] + leucine [extracellular] + 2 Na+ [extracellular] → chloride [cytosol] + leucine [cytosol] + 2 Na+ [cytosol]. transport of chloride and leucine (cytosol to extracellular), encoded by SLC6A14.
- glycine [extracellular] + H+ [cytosol] + Na+ [extracellular] → glycine [cytosol] + H+ [extracellular] + Na+ [cytosol]. transport of glycine (cytosol to extracellular), encoded by SLC38A5.
- chloride [extracellular] + glycine [extracellular] + Na+ [extracellular] → chloride [cytosol] + glycine [cytosol] + Na+ [cytosol]. transport of chloride and glycine (cytosol to extracellular), encoded by SLC6A5 or SLC6A9.
- chloride [extracellular] + cysteine [extracellular] + 2 Na+ [extracellular] → chloride [cytosol] + cysteine [cytosol] + 2 Na+ [cytosol]. transport of chloride and cysteine (cytosol to extracellular), encoded by SLC6A14.
- alanine [extracellular] + chloride [extracellular] + 2 Na+ [extracellular] → alanine [cytosol] + chloride [cytosol] + 2 Na+ [cytosol]. transport of alanine and chloride (cytosol to extracellular), encoded by SLC6A14.
- alanine [extracellular] + H+ [cytosol] + Na+ [extracellular] → alanine [cytosol] + H+ [extracellular] + Na+ [cytosol]. transport of alanine (cytosol to extracellular), encoded by SLC38A5.
- asparagine [lysosome] → asparagine [cytosol]. transport of asparagine (cytosol to lysosome), encoded by SLC36A1. PMID 11452978.
- aspartate [lysosome] → aspartate [cytosol]. transport of aspartate (cytosol to lysosome), encoded by SLC36A1.
- aspartate [cytosol] → aspartate [extracellular]. transport of aspartate (cytosol to extracellular), no gene assigned.
- cysteine [lysosome] → cysteine [cytosol]. transport of cysteine (cytosol to lysosome), no gene assigned. PMID 911815.
- glutamine [lysosome] → glutamine [cytosol]. transport of glutamine (cytosol to lysosome), encoded by SLC36A1. PMID 11311135, 11742806, 15280038, 16785209, 9829974.
- histidine [lysosome] → histidine [cytosol]. transport of histidine (cytosol to lysosome), encoded by SLC36A1. PMID 14770310, 11004451, 15465786, 16082501, 17466261, 7718542, 10049700, 10072483, 10391915, 10574970, 11311135, 11389679, 11557028, 11564694, 11742812, 11827462, 12117417, 12824232, 14574404, 7690540, 9751058, 9759917, 12883891, 16288981, 1904693, 4424190, 6432599, 9868191. MetaNetX MNXR100649.
- leucine [lysosome] → leucine [cytosol]. transport of leucine (cytosol to lysosome), encoded by SLC36A1. PMID 911815, 12930836, 16288981.
- lysine [lysosome] → lysine [cytosol]. transport of lysine (cytosol to lysosome), encoded by SLC36A1. PMID 17466261, 7718542, 10049700, 10072483, 10391915, 10574970, 11004451, 11311135, 11389679, 11557028, 11564694, 11742812, 11827462, 12117417, 12824232, 14574404, 14770310, 7690540, 9751058, 9759917, 12883891, 16288981, 1904693, 4424190, 6432599, 9868191, 15465786, 16082501.
- methionine [lysosome] → methionine [cytosol]. transport of methionine (cytosol to lysosome), no gene assigned. PMID 12930836, 16288981, 911815, 10049700, 10574970, 11389679, 11557028, 11564694, 12824232, 14574404.
- phenylalanine [lysosome] → phenylalanine [cytosol]. transport of phenylalanine (cytosol to lysosome), encoded by SLC36A1. PMID 10049700, 10574970, 11389679, 11557028, 11564694, 12824232, 14574404.
- serine [lysosome] → serine [cytosol]. transport of serine (cytosol to lysosome), encoded by SLC36A1. PMID 11004451, 911815.
- tryptophan [lysosome] → tryptophan [cytosol]. transport of tryptophan (cytosol to lysosome), encoded by SLC36A1.
- tyrosine [lysosome] → tyrosine [cytosol]. transport of tyrosine (cytosol to lysosome), encoded by OCA2. PMID 12930836, 16288981, 911815, 10049700, 10574970, 11389679, 11557028, 11564694, 12824232, 14574404.
- valine [lysosome] → valine [cytosol]. transport of valine (cytosol to lysosome), encoded by SLC36A1.
- isoleucine [lysosome] → isoleucine [cytosol]. transport of isoleucine (cytosol to lysosome), encoded by SLC36A1. PMID 11004451, 11078698, 11311135, 11742806, 16785209, 911815.
- threonine [lysosome] → threonine [cytosol]. transport of threonine (cytosol to lysosome), no gene assigned. PMID 911815.
- albumin [cytosol] ⇌ albumin [extracellular]. transport of albumin (cytosol to extracellular), no gene assigned. PMID 15843442, 2396980, 3578517, 9160046.
- albumin [extracellular] → albumin [lysosome]. transport of albumin (extracellular to lysosome), no gene assigned. PMID 15843442, 2396980, 3578517, 9160046.